# Fructose and mannose metabolism - Streptococcus pneumoniae 70585 (serotype 5)
KEGG pathway snm00051
Organism: Streptococcus pneumoniae 70585 (serotype 5) (Prokaryotes > Bacteria > Bacilli > Streptococcus)
Derived from the reference map by orthology, which does not show that the pathway is active here.
Class: Metabolism > Carbohydrate metabolism

Reactions
  D-Fructose 6-phosphate <=> D-Mannose 6-phosphate. D-Mannose 6-phosphate <=> D-Fructose 6-phosphate (R00772, EC 5.3.1.8). Catalysed by mannose-6-phosphate isomerase: manA (SP70585_0782).
  D-Fructose => D-Fructose 6-phosphate. ATP + D-Fructose <=> ADP + D-Fructose 6-phosphate (R00760, EC 2.7.1.4). Catalysed by fructokinase: SP70585_1760.
  D-Fructose 6-phosphate => D-Fructose 1,6-bisphosphate. ATP + D-Fructose 6-phosphate <=> ADP + D-Fructose 1,6-bisphosphate (R00756, EC 2.7.1.11). Catalysed by 6-phosphofructokinase 1: pfkA (SP70585_0935).
  D-Fructose 1,6-bisphosphate <=> D-Glyceraldehyde 3-phosphate. D-Fructose 1,6-bisphosphate <=> Glycerone phosphate + D-Glyceraldehyde 3-phosphate (R01068, EC 4.1.2.13). Catalysed by fructose-bisphosphate aldolase, class II: fba (SP70585_0667).
  D-Glyceraldehyde 3-phosphate <=> Glycerone phosphate (R01015, EC 5.3.1.1). Catalysed by triosephosphate isomerase (TIM): tpiA (SP70585_1615).
  D-Fructose 1-phosphate <=> Glycerone phosphate + D-Glyceraldehyde (R02568, EC 4.1.2.13). Catalysed by fructose-bisphosphate aldolase, class II: fba.
  D-Fructose 1-phosphate => D-Fructose 1,6-bisphosphate. ATP + D-Fructose 1-phosphate <=> ADP + D-Fructose 1,6-bisphosphate (R13203, EC 2.7.1.56). Catalysed by 1-phosphofructokinase: pfkB (SP70585_0914).
  D-Fructose => D-Fructose 1-phosphate. Protein N(pi)-phospho-L-histidine + D-Fructose <=> Protein histidine + D-Fructose 1-phosphate (R03232, EC 2.7.1.202). Catalysed by fructose PTS system EIIA component: SP70585_1661; fructose PTS system EIIB component: SP70585_1660; fructose PTS system EIIBC or EIIC component: SP70585_1659, SP70585_0915.
  D-Mannose => D-Mannose 6-phosphate. Protein N(pi)-phospho-L-histidine + D-Mannose <=> Protein histidine + D-Mannose 6-phosphate (R02630, EC 2.7.1.191). Catalysed by mannose PTS system EIIA component: SP70585_0130; mannose PTS system EIIAB component: SP70585_0343; mannose PTS system EIIC component: SP70585_0342, SP70585_0128; mannose PTS system EIID component: SP70585_0341, SP70585_0129.
  L-Rhamnulose => L-Rhamnulose 1-phosphate. ATP + L-Rhamnulose <=> ADP + L-Rhamnulose 1-phosphate (R03014, EC 2.7.1.5). Catalysed by rhamnulokinase: SP70585_2293.
  L-Fucose <=> L-Fuculose (R03163, EC 5.3.1.25, 5.3.1.3). Catalysed by L-fucose/D-arabinose isomerase: fucI (SP70585_2284).
  L-Fuculose 1-phosphate => (S)-Lactaldehyde + Glycerone phosphate. L-Fuculose 1-phosphate <=> Glycerone phosphate + (S)-Lactaldehyde (R02262, EC 4.1.2.17). Catalysed by L-fuculose-phosphate aldolase: SP70585_2285.
  D-Allulose 6-phosphate <=> D-Fructose 6-phosphate (R09031, EC 5.1.3.-). Catalysed by D-allulose-6-phosphate 3-epimerase: SP70585_1658.
  D-Mannitol 1-phosphate <=> D-Fructose 6-phosphate. D-Mannitol 1-phosphate + NAD+ <=> D-Fructose 6-phosphate + NADH + H+ (R00758, EC 1.1.1.17). Catalysed by mannitol-1-phosphate 5-dehydrogenase: SP70585_0470.
  Mannitol => D-Mannitol 1-phosphate. Protein N(pi)-phospho-L-histidine + Mannitol <=> Protein histidine + D-Mannitol 1-phosphate (R02704, EC 2.7.1.197). Catalysed by mannitol PTS system EIIA component: SP70585_0469; mannitol PTS system EIICBA or EIICB component: SP70585_0467.
